Exchange and demand reactions in Bacteroidales bacterium UBA1232
Subsystem of 1950400.0 (lanl/friendlyNets), a genome-scale metabolic model of Bacteroidales bacterium UBA1232. It holds 100 reactions.

Boundary reactions, extracellular space, both ways: H+; Adenosine; Fumarate; Succinate; L-alanylglycine; Deoxyuridine; ala-L-Thr-L; PPi; ala-L-glu-L; Salicin; Cbl; Inosine; GLUM; D-Fructose; Glycerol-3-phosphate; Cytidine; L-Leucine; Thymidine; L-Arabinose; D-Mannitol; chromate; Cys-Gly; NH3; L-Arginine; Ornithine; Maltose; K+; Nicotinamide ribonucleotide; Glycerol; Gly-Met; Phosphate; Deoxyadenosine; Zn2+; Uridine; ala-L-asp-L; Deoxycytidine; Sucrose; Dulcose; Gly-Phe; Xylose; N-Acetyl-D-glucosamine; Gly-Cys; Ursin; Deoxyguanosine; Gly-Gln; Deoxyinosine; Sorbitol; Vitamin B12r; Galactose; Glycine; Na+; D-Mannose; Fe2+; Thyminose; Gly-Tyr; Cl-; Ala-Leu; gly-asp-L; D-Glucose; TRHL; D-Ribose; gly-pro-L; Sulfate; Gly-Leu; L-Isoleucine; BIOT; Vitamin B12; gly-glu-L; Ala-Gln; met-L-ala-L; L-Valine; gly-asn-L; Ala-His; L-Rhamnose; Calomide; Ala-Ala; Oxalate; Formate; H2O; Mg; fe3; O2; CO2.
Boundary reactions, cytosol, leaves the system: Biomass; glycogen(n-1); S-Adenosyl-4-methylthio-2-oxobutanoate.
Boundary reactions, extracellular space, enters the system: Mn2+; Folate; Myristic acid; L-Tryptophan; Thiamine phosphate; Cu2+; Co2+; Ca2+; CoA; 8-Amino-7-oxononanoate; Heme; ddca; 1,2-Diacyl-sn-glycerol dioctadecanoyl.
Boundary reactions, extracellular space, leaves the system: 7-8-Diaminononanoate.